Nucleotide interconversion in Bacillus amyloliquefaciens FZB42
Subsystem of AGORA2 Bacillus amyloliquefaciens FZB42, a genome-scale metabolic model of Bacillus amyloliquefaciens FZB42, version 2.01. It holds 64 reactions and 38 genes.

- 2,3-cyclic UMP(1-) + H2O => 3-UMP(2-) + H+ in the cytosol. 2,3-Cyclic UMP 3-nucleotidohydrolase (EC 3.1.4.16), encoded by RBAM_RS04005.
- 2,3-Cyclic CMP + H2O => 3-cmp + H+ in the cytosol. 2,3-Cyclic CMP 3-nucleotidohydrolase (EC 3.1.4.16), encoded by RBAM_RS04005.
- 2,3-Cyclic AMP + H2O => 3-AMP(2-) + H+ in the cytosol. 2,3-Cyclic AMP 3-nucleotidohydrolase (EC 3.1.4.16), encoded by RBAM_RS04005.
- 2,3-Cyclic GMP + H2O => 3-GMP + H+ in the cytosol. 2,3-Cyclic GMP 3-nucleotidohydrolase (EC 3.1.4.16), encoded by RBAM_RS04005.
- AMP + ATP <=> 2 ADP in the cytosol. Adenylate Kinase (EC 2.7.4.3), encoded by 326423.5.144_17.peg.
- AMP + triphosphate(5-) <=> ADP + Diphosphate in the cytosol. adenylate kinase (Inorganic triphosphate) (EC 2.7.4.3), encoded by RBAM_RS00815.
- AMP + GTP <=> ADP + GDP in the cytosol. Adentylate Kinase (GTP) (EC 2.7.4.10, 2.7.4.4), encoded by 326423.5.144_17.peg.
- ATP => 3,5-cyclic AMP(1-) + Diphosphate in the cytosol. Adenylate Cyclase (EC 4.6.1.1), encoded by RBAM_RS05795 or RBAM_RS05795.
- ADPribose + H2O => AMP + 2 H+ + alpha-D-Ribose 5-phosphate in the cytosol. ADPribose Diphosphatase (EC 3.6.1.13), encoded by RBAM_RS10810.
- H2O + adenosine 3,5-bismonophosphate(4-) => AMP + phosphate in the cytosol. 3, 5-Bisphosphate Nucleotidase (EC 3.1.3.7, 3.1.3.97), no gene assigned.
- ATP + Cytidine => ADP + CMP + H+ in the cytosol. ATPcytidine 5-Phosphotransferase (EC 2.7.1.213, 2.7.1.48), encoded by psiE [RBAM_RS12170].
- Cytidine + GTP => CMP + GDP + H+ in the cytosol. cytidine kinase (GTP) (EC 2.7.1.213, 2.7.1.48), encoded by psiE [RBAM_RS12170].
- ATP + CMP <=> ADP + CDP in the cytosol. Cytidylate Kinase (CMP) (EC 2.7.4.14, 2.7.4.25), encoded by RBAM_RS10470.
- AMP + CTP <=> ADP + CDP in the cytosol. adenylate kinase (CTP), encoded by 326423.5.144_17.peg.
- ATP + CDP <=> ADP + CTP in the cytosol. Nucleoside-Diphosphate Kinase (ATP:CDP) (EC 2.7.4.6), encoded by panB [RBAM_RS10395].
- CDP + Reduced thioredoxin => dCDP + H2O + Oxidized thioredoxin in the cytosol. Ribonucleoside-Diphosphate Reductase (CDP) (EC 1.17.4.1), encoded by RBAM_RS08600 and RBAM_RS08595 and RBAM_RS08590.
- AMP + dCTP <=> ADP + dCDP in the cytosol. adenylate kinase (dCTP), encoded by 326423.5.144_17.peg.
- ATP + dCMP <=> ADP + dCDP in the cytosol. Cytidylate Kinase (dCMP) (EC 2.7.4.13, 2.7.4.14, 2.7.4.25), encoded by RBAM_RS10470.
- ATP + dCDP <=> ADP + dCTP in the cytosol. Nucleoside-Diphosphate Kinase (ATP:dCDP) (EC 2.7.4.6), encoded by panB [RBAM_RS10395].
- ATP + Deoxyuridine => ADP + dUMP + H+ in the cytosol. Deoxyuridine Kinase (ATP:Deoxyuridine) (EC 2.7.1.145, 2.7.1.21), encoded by RBAM_RS17080.
- dUMP + 5,10-Methylenetetrahydrofolate => 7,8-Dihydrofolate + dTMP in the cytosol. Thymidylate Synthase (EC 2.1.1.45), encoded by 326423.5.2011_20.peg.
- ATP + dTMP => ADP + dTDP in the cytosol. DTMP Kinase (EC 2.7.4.12, 2.7.4.13, 2.7.4.9), encoded by tmk [RBAM_RS00185].
- AMP + dTTP <=> ADP + dTDP in the cytosol. adenylate kinase (dTTP), encoded by 326423.5.144_17.peg.
- ATP + dTDP <=> ADP + dTTP in the cytosol. Nucleoside-Diphosphate Kinase (ATP:dTDP) (EC 2.7.4.6), encoded by panB [RBAM_RS10395].
- Deoxyuridine + phosphate <=> 2-Deoxy-D-ribose 1-phosphate + uracil in the cytosol. Deoxyuridine Phosphorylase (EC 2.4.2.1, 2.4.2.2, 2.4.2.3, 2.4.2.4), encoded by (ccsB [RBAM_RS10740] or RBAM_RS01100 or rarD [RBAM_RS09690]) or RBAM_RS18200.
- ATP + GDP <=> ADP + GTP in the cytosol. Nucleoside-Diphosphate Kinase (ATP:GDP) (EC 2.7.4.6), encoded by panB [RBAM_RS10395].
- ATP + UDP <=> ADP + UTP in the cytosol. Nucleoside-Diphosphate Kinase (ATP:UDP) (EC 2.7.4.6), encoded by 326423.5.2105_16.peg.
- ATP + Ammonium + UTP => ADP + CTP + 2 H+ + phosphate in the cytosol. CTP Synthase (NH3) (EC 6.3.4.2), encoded by moaA [RBAM_RS17125].
- Cytidine + UTP => CMP + H+ + UDP in the cytosol. UTPcytidine 5-phosphotransferase (EC 2.7.1.48), encoded by psiE [RBAM_RS12170].
- AMP + UTP <=> ADP + UDP in the cytosol. Uridine triphosphate:AMP phosphotransferase (EC 2.7.4.10), encoded by 326423.5.144_17.peg.
- AMP + H2O => Adenosine + phosphate in the cytosol. 5-Nucleotidase (AMP) (EC 3.1.3.5), encoded by RBAM_RS04005.
- Adenosine + phosphate <=> Adenine + alpha-D-Ribose 1-phosphate in the cytosol. Purine-Nucleoside Phosphorylase (Adenosine) (EC 2.4.2.1), encoded by ccsB [RBAM_RS10740] or RBAM_RS01100 or rarD [RBAM_RS09690].
- Adenine + H2O + H+ => Hypoxanthine + Ammonium in the cytosol. adenine deaminase (EC 3.5.4.2), encoded by purS [RBAM_RS03475] or RBAM_RS07120.
- H2O + Hypoxanthine + NAD+ => H+ + NADH + Xanthine in the cytosol. hypoxanthine dehydrogenase (EC 1.17.1.4), encoded by RBAM_RS18490 or yxdJ [RBAM_RS18485] or yxdK [RBAM_RS18480].
- phosphate + xanthosine <=> alpha-D-Ribose 1-phosphate + Xanthine in the cytosol. Purine-Nucleoside Phosphorylase (Xanthosine) (EC 2.4.2.-, 2.4.2.1), encoded by rarD [RBAM_RS09690] or RBAM_RS01100 or ccsB [RBAM_RS10740].
- ADP + Reduced thioredoxin => dADP + H2O + Oxidized thioredoxin in the cytosol. Ribonucleoside-Diphosphate Reductase (ADP) (EC 1.17.4.1), encoded by RBAM_RS08590 and RBAM_RS08595 and RBAM_RS08600.
- AMP + dATP <=> ADP + dADP in the cytosol. adenylate kinase (dATP), encoded by 326423.5.144_17.peg.
- dATP + GMP <=> dADP + GDP in the cytosol. guanylate kinase (GMPdATP) (EC 2.7.4.8), encoded by carB [RBAM_RS07745].
- ATP + dADP <=> ADP + dATP in the cytosol. Nucleoside-Diphosphate Kinase (ATP:dADP) (EC 2.7.4.6), encoded by panB [RBAM_RS10395].
- ATP + dAMP(2-) <=> ADP + dADP in the cytosol. ATP:AMP Phosphotransferase Ec:2.7.4.11, encoded by RBAM_RS00815.
- GDP + Reduced thioredoxin => dGDP + H2O + Oxidized thioredoxin in the cytosol. Ribonucleoside-Diphosphate Reductase (GDP) (EC 1.17.4.1), encoded by RBAM_RS08600 and RBAM_RS08590 and RBAM_RS08595.
- AMP + dGTP <=> ADP + dGDP in the cytosol. adenylate kinase (dGTP), encoded by 326423.5.144_17.peg.
- ATP + dGMP <=> ADP + dGDP in the cytosol. Deoxyguanylate Kinase (dGMP:ATP) (EC 2.7.4.12, 2.7.4.13, 2.7.4.8), encoded by carB [RBAM_RS07745].
- ATP + dGDP <=> ADP + dGTP in the cytosol. Nucleoside-Diphosphate Kinase (ATP:dGDP) (EC 2.7.4.6), encoded by panB [RBAM_RS10395].
- Reduced thioredoxin + UDP => dUDP + H2O + Oxidized thioredoxin in the cytosol. Ribonucleoside-Diphosphate Reductase (UDP) (EC 1.17.4.1), encoded by RBAM_RS08600 and RBAM_RS08595 and RBAM_RS08590.
- AMP + dUTP <=> ADP + dUDP in the cytosol. adenylate kinase (dUTP), encoded by 326423.5.144_17.peg.
- ATP + dUDP <=> ADP + dUTP in the cytosol. Nucleoside-Diphosphate Kinase (ATP:dUDP) (EC 2.7.4.6), encoded by panB [RBAM_RS10395].
- ATP + H+ + sulfate => 5-adenylyl sulfate(2-) + Diphosphate in the cytosol. Sulfate Adenylyltransferase (EC 2.7.7.4), encoded by 326423.5.1147_4.peg or 326423.5.1149_11.peg or 326423.5.1403_11.peg or 326423.5.3790_11.peg.
- 5-adenylyl sulfate(2-) + ATP => ADP + H+ + Phosphoadenosine phosphosulfate in the cytosol. Adenylyl-Sulfate Kinase (EC 2.7.1.25), encoded by 326423.5.1550.peg.
- ATP + Thymidine => ADP + dTMP + H+ in the cytosol. Thymidine Kinase (ATP:Thymidine) (EC 2.7.1.145, 2.7.1.21), encoded by RBAM_RS17080.
- ATP + UMP => ADP + UDP in the cytosol. uridylate kinase (UMP) (EC 2.7.4.22), encoded by 326423.5.1644_15.peg.
- L-aspartate + GTP + IMP => N6-(1,2-Dicarboxyethyl)-AMP + GDP + 2 H+ + phosphate in the cytosol. Adenylosuccinate Synthase (EC 6.3.4.4), encoded by 326423.5.3800.peg.
- Cytidine + ITP(3-) => CMP + H+ + IDP(3-) in the cytosol. ITPcytidine 5-phosphotransferase (EC 2.7.4.14), encoded by RBAM_RS10470.
- ATP + IDP(3-) <=> ADP + ITP(3-) in the cytosol. Nucleoside-Diphosphate Kinase (ATP:IDP) (EC 2.7.4.6), encoded by panB [RBAM_RS10395].
- ATP + 2-deoxyadenosine => ADP + dAMP(2-) + H+ in the cytosol. Deoxyadenosine Kinase (EC 2.7.1.145, 2.7.1.74, 2.7.1.76), encoded by (dgk [RBAM_RS00100] or RBAM_RS00105) and (dgk [RBAM_RS00100] or RBAM_RS00105).
- dAMP(2-) + H2O => 2-deoxyadenosine + phosphate in the cytosol. 5-Nucleotidase (dAMP) (EC 3.1.3.5, 3.1.3.89), encoded by RBAM_RS04005.
- ATP + GMP <=> ADP + GDP in the cytosol. Guanylate Kinase (GMP:ATP) (EC 2.7.4.8), encoded by carB [RBAM_RS07745].
- GMP + 2 H+ + NADPH => IMP + NADP+ + Ammonium in the cytosol. GMP Reductase (EC 1.7.1.7), encoded by 326423.5.2956.peg.
- H2O + IMP + NAD+ => H+ + NADH + Xanthosine 5-phosphate in the cytosol. IMP Dehydrogenase (EC 1.1.1.205), encoded by 326423.5.642_19.peg.
- ATP + L-glutamine + H2O + Xanthosine 5-phosphate => AMP + L-glutamate + GMP + 2 H+ + Diphosphate in the cytosol. GMP Synthase (EC 6.3.5.2), encoded by 326423.5.9_17.peg.
- GMP + H2O => Guanosine + phosphate in the cytosol. 5-Nucleotidase (GMP) (EC 3.1.3.5), encoded by RBAM_RS04005.
- H2O + Xanthosine 5-phosphate => phosphate + xanthosine in the cytosol. 5-Nucleotidase (XMP) (EC 3.1.3.5), encoded by RBAM_RS04005.
- dGMP + H2O => Deoxyguanosine + phosphate in the cytosol. 5-Nucleotidase (dGMP) (EC 3.1.3.5, 3.1.3.89), encoded by RBAM_RS04005.
- ATP + Deoxyguanosine => ADP + dGMP + H+ in the cytosol. ATP:Deoxyguanosine 5-Phosphotransferase (EC 2.7.1.113), encoded by (dgk [RBAM_RS00100] or RBAM_RS00105) and (RBAM_RS00105 or dgk [RBAM_RS00100]).

Genes: RBAM_RS04005, purS, RBAM_RS07120, 326423.5.144_17.peg, RBAM_RS00815, RBAM_RS05795, RBAM_RS10810, 326423.5.1550.peg, 326423.5.3800.peg, moaA, psiE, RBAM_RS10470, dgk, RBAM_RS00105, carB, tmk, RBAM_RS17080, ccsB, RBAM_RS01100, rarD, RBAM_RS18200, 326423.5.2956.peg, 326423.5.9_17.peg, RBAM_RS18490, yxdJ, yxdK, 326423.5.642_19.peg, panB, 326423.5.2105_16.peg, RBAM_RS08590, RBAM_RS08595, RBAM_RS08600, 326423.5.1147_4.peg, 326423.5.1149_11.peg, 326423.5.1403_11.peg, 326423.5.3790_11.peg, 326423.5.2011_20.peg, 326423.5.1644_15.peg